# De Novo Triacylglycerol Biosynthesis TG(18:4(6Z,9Z,12Z,15Z)/22:5(7Z,10Z,13Z,16Z,19Z)/22:6(4Z,7Z,10Z,13Z,16Z,19Z)) (SMP0076173, PW077189)

Organism: Bos taurus
Category: Metabolic
Propagated by homology from PW026772

## Summary
A triglyceride (TG, triacylglycerol, TAG, or triacylglyceride) is an ester derived from glycerol and three fatty acids. Triglycerides are the main constituents of body fat in humans and other animals, as well as vegetable fat. They are also present in the blood to enable the bidirectional transference of adipose fat and blood glucose from the liver, and are a major component of human skin oils (Wikipedia). De novo biosynthesis of triglycerides is also known as the phosphatidic acid pathway, and it is mainly associated with the liver and adipose tissue. All membrane-localized enzymes are coloured dark green in the image. First, dihydroxyacetone phosphate (or glycerone phosphate) from glycolysis is used by the cytosolic enzyme glycerol-3-phosphate dehydrogenase [NAD(+)] to synthesize sn-glycerol 3-phosphate. Second, the mitochondrial outer membrane enzyme glycerol-3-phosphate acyltransferase esterifies an acyl-group to the sn-1 position of sn-glycerol 3-phosphate to form 1-acyl-sn-glycerol 3-phosphate (lysophosphatidic acid or LPA). The next three steps are localized to the endoplasmic reticulum membrane. The enzyme 1-acyl-sn-glycerol-3-phosphate acyltransferase converts LPA into phosphatidic acid (1,2-diacyl-sn-glycerol 3-phosphate) by esterifying an acyl-group to the sn-2 position of the glycerol backbone. Next, magnesium-dependent phosphatidate phosphatase catalyzes the conversion of phosphatidic acid into diacylglycerol. Last, the enzyme diacylglycerol O-acyltransferase synthesizes triacylglycerol from diacylglycerol and a fatty acyl-CoA.

## Proteins
Glycerol-3-phosphate dehydrogenase [NAD(+)], cytoplasmic (GPD1, Q5EA88); Dihydroxyacetone phosphate acyltransferase (GNPAT, A4IF87); Lipin 1 (LPIN1, E1BPE8); Diacylglycerol O-acyltransferase 1 (DGAT1, Q8MK44); 1-acyl-sn-glycerol-3-phosphate acyltransferase alpha (AGPAT1, Q95JH2)

## Metabolites
Clupanodonoyl-CoA; Coenzyme A; DG(18:4(6Z,9Z,12Z,15Z)/22:5(7Z,10Z,13Z,16Z,19Z)/0:0); Dihydroxyacetone phosphate; Docosahexaenoyl-CoA; Glycerol 3-phosphate; Hydrogen Ion; LPA(18:4(6Z,9Z,12Z,15Z)/0:0); NAD; NADH; PA(18:4(6Z,9Z,12Z,15Z)/22:5(7Z,10Z,13Z,16Z,19Z)); Phosphate; Stearidonoyl-CoA; TG(18:4(6Z,9Z,12Z,15Z)/22:5(7Z,10Z,13Z,16Z,19Z)/22:6(4Z,7Z,10Z,13Z,16Z,19Z)); Water

## Steps
1. NADH + Dihydroxyacetone phosphate + Hydrogen Ion => NAD + Glycerol 3-phosphate; enzyme: Glycerol-3-phosphate dehydrogenase [NAD(+)], cytoplasmic (GPD1)
2. Glycerol 3-phosphate + Stearidonoyl-CoA => Coenzyme A + LPA(18:4(6Z,9Z,12Z,15Z)/0:0); enzyme: Dihydroxyacetone phosphate acyltransferase (GNPAT)
3. Transport: LPA(18:4(6Z,9Z,12Z,15Z)/0:0) [Mitochondrial Outer Membrane] => LPA(18:4(6Z,9Z,12Z,15Z)/0:0) [Endoplasmic Reticulum Membrane]
4. Clupanodonoyl-CoA + LPA(18:4(6Z,9Z,12Z,15Z)/0:0) => Coenzyme A + PA(18:4(6Z,9Z,12Z,15Z)/22:5(7Z,10Z,13Z,16Z,19Z)); enzyme: 1-acyl-sn-glycerol-3-phosphate acyltransferase alpha (AGPAT1)
5. Water + PA(18:4(6Z,9Z,12Z,15Z)/22:5(7Z,10Z,13Z,16Z,19Z)) => DG(18:4(6Z,9Z,12Z,15Z)/22:5(7Z,10Z,13Z,16Z,19Z)/0:0) + Phosphate; enzyme: Lipin 1 (LPIN1)
6. Docosahexaenoyl-CoA + DG(18:4(6Z,9Z,12Z,15Z)/22:5(7Z,10Z,13Z,16Z,19Z)/0:0) => Coenzyme A + TG(18:4(6Z,9Z,12Z,15Z)/22:5(7Z,10Z,13Z,16Z,19Z)/22:6(4Z,7Z,10Z,13Z,16Z,19Z)); enzyme: Diacylglycerol O-acyltransferase 1 (DGAT1)

## Linked pathways
Glycolysis via Dihydroxyacetone phosphate